455432.5 (emmamglass/ProbioticsAndWomensHealth): Thiamine metabolism
Organism: Nocardia terpenica
9 reactions and 19 genes.
The model file names no subsystems; reactions are grouped by the subsystem or pathway that their identifiers have in BiGG, VMH, KEGG or MetaCyc, so a group may be only a fragment of its pathway.
Gene identifiers with a prefix, such as ntp:CRH09_21515, appear to be sequence matches in KEGG and can belong to other species.

- Toxopyrimidine + 4-Methyl-5--2-hydroxyethyl-thiazole → Thiamin + H2O in the cytosol. Thiamin Hydrolase (EC 3.5.99.2), encoded by ntp:CRH09_21515.
- Glycine → Iminoglycine + 2 H+ in the cytosol. glycine oxidase (EC 1.4.3.19), encoded by ank:AnaeK_0146 or age:AA314_06226 or ntp:CRH09_37735.
- Pyruvate + H+ + Glyceraldehyde3-phosphate → CO2 + 1-deoxy-D-xylulose5-phosphate in the cytosol. 1-Deoxy-D-Xylulose-5-Phosphate Synthase (EC 2.2.1.7), encoded by ntp:CRH09_11300 or ntp:CRH09_26640 or ntp:CRH09_24430 or ntp:CRH09_23920.
- ATP + Toxopyrimidine ⇌ ADP + H+ + 4-Amino-5-phosphomethyl-2-methylpyrimidine in the cytosol. Hydroxymethylpyrimidine Kinase (Phosphorylating) (EC 2.7.1.49), encoded by ntp:CRH09_37660.
- 4-Amino-5-phosphomethyl-2-methylpyrimidine + ATP ⇌ 4-Amino-2-methyl-5-diphosphomethylpyrimidine + ADP in the cytosol. Hydroxymethylpyrimidine Phosphokinase (EC 2.7.4.7), encoded by ntp:CRH09_37660.
- 4-Methyl-5--2-phosphoethyl-thiazole + H+ + 4-Amino-2-methyl-5-diphosphomethylpyrimidine ⇌ PPi + Thiamine phosphate in the cytosol. Tmp-Ppase (EC 2.5.1.3), encoded by bub:BW23_4617 or ntp:CRH09_37740.
- Thiamine phosphate + H2O → Phosphate + H+ + Thiamin in the cytosol. Rxnqt-4191.D (EC 3.1.3.-, 3.1.3.100, 3.1.3.2), encoded by fpla:A4U99_07200 or ntp:CRH09_32465 or llm:llmg_1854 or psuu:Psuf_007680 or ntp:CRH09_07710 or cpy:Cphy_1463 or ntp:CRH09_00980.
- H2O + TPP ⇌ Phosphate + H+ + Thiamine phosphate in the cytosol. Thiamin Diphosphate Phosphohydrolase (EC 3.6.1.15), encoded by fpla:A4U99_07200 or ntp:CRH09_32465 or psuu:Psuf_007680 or cpy:Cphy_1463 or ntp:CRH09_00980.
- ATP + Thiamine phosphate → ADP + TPP in the cytosol. ATP:thiamin-phosphate phosphotransferase (EC 2.7.4.16), encoded by ntp:CRH09_28290.

Genes: ntp:CRH09_21515, ank:AnaeK_0146, age:AA314_06226, ntp:CRH09_37735, fpla:A4U99_07200, ntp:CRH09_32465, llm:llmg_1854, psuu:Psuf_007680, ntp:CRH09_07710, cpy:Cphy_1463, ntp:CRH09_00980, ntp:CRH09_11300, ntp:CRH09_26640, ntp:CRH09_24430, ntp:CRH09_23920, ntp:CRH09_37660, ntp:CRH09_28290, bub:BW23_4617, ntp:CRH09_37740